De Novo Triacylglycerol Biosynthesis TG(22:1(13Z)/20:3(5Z,8Z,11Z)/22:2(13Z,16Z)) (SMP0023572, PW024447)

Organism: Homo sapiens
Category: Metabolite Pathway / Metabolic

Steps
1. NADH + Dihydroxyacetone phosphate + Hydrogen Ion => NAD + Glycerol 3-phosphate; catalysed by Glycerol-3-phosphate dehydrogenase [NAD(+)], cytoplasmic (GPD1)
2. Glycerol 3-phosphate + Erucoyl-CoA => Coenzyme A + LPA(22:1(13Z)/0:0); catalysed by Glycerol-3-phosphate acyltransferase 1, mitochondrial (GPAM)
3. LPA(22:1(13Z)/0:0) + Meadoyl-CoA => Coenzyme A + PA(22:1(13Z)/20:3(5Z,8Z,11Z)); catalysed by 1-acyl-sn-glycerol-3-phosphate acyltransferase alpha (AGPAT1)
4. Water + PA(22:1(13Z)/20:3(5Z,8Z,11Z)) => DG(22:1(13Z)/20:3(5Z,8Z,11Z)/0:0) + Phosphate; catalysed by Phosphatidate phosphatase LPIN1 (LPIN1)
5. DG(22:1(13Z)/20:3(5Z,8Z,11Z)/0:0) + Docosadienoyl-CoA => Coenzyme A + TG(22:1(13Z)/20:3(5Z,8Z,11Z)/22:2(13Z,16Z)); catalysed by Diacylglycerol O-acyltransferase 1 (DGAT1)

Linked pathways
Glycolysis via Dihydroxyacetone phosphate

Proteins
Glycerol-3-phosphate acyltransferase 1, mitochondrial (GPAM, Q9HCL2); Glycerol-3-phosphate dehydrogenase [NAD(+)], cytoplasmic (GPD1, P21695); 1-acyl-sn-glycerol-3-phosphate acyltransferase alpha (AGPAT1, Q99943); Diacylglycerol O-acyltransferase 1 (DGAT1, O75907); Phosphatidate phosphatase LPIN1 (LPIN1, Q14693)

Metabolites
Coenzyme A; DG(22:1(13Z)/20:3(5Z,8Z,11Z)/0:0); Dihydroxyacetone phosphate; Docosadienoyl-CoA; Erucoyl-CoA; Glycerol 3-phosphate; Hydrogen Ion; LPA(22:1(13Z)/0:0); Meadoyl-CoA; NAD; NADH; PA(22:1(13Z)/20:3(5Z,8Z,11Z)); Phosphate; TG(22:1(13Z)/20:3(5Z,8Z,11Z)/22:2(13Z,16Z)); Water

Summary
A triglyceride (TG, triacylglycerol, TAG, or triacylglyceride) is an ester derived from glycerol and three fatty acids. Triglycerides are the main constituents of body fat in humans and other animals, as well as vegetable fat. They are also present in the blood to enable the bidirectional transference of adipose fat and blood glucose from the liver, and are a major component of human skin oils. (Wikipedia) De novo biosynthesis of triglycerides is also known as the phosphatidic acid pathway, and it is mainly associated with the liver and adipose tissue. All membrane-localized enzymes are coloured dark green in the image. First, dihydroxyacetone phosphate (or glycerone phosphate) from glycolysis is used by the cytosolic enzyme glycerol-3-phosphate dehydrogenase [NAD(+)] to synthesize sn-glycerol 3-phosphate. Second, the mitochondrial outer membrane enzyme glycerol-3-phosphate acyltransferase esterifies an acyl-group to the sn-1 position of sn-glycerol 3-phosphate to form 1-acyl-sn-glycerol 3-phosphate (lysophosphatidic acid or LPA). The next three steps are localized to the endoplasmic reticulum membrane. The enzyme 1-acyl-sn-glycerol-3-phosphate acyltransferase converts LPA into phosphatidic acid (1,2-diacyl-sn-glycerol 3-phosphate) by esterifying an acyl-group to the sn-2 position of the glycerol backbone. Next, magnesium-dependent phosphatidate phosphatase catalyzes the conversion of phosphatidic acid into diacylglycerol. Last, the enzyme diacylglycerol O-acyltransferase synthesizes triacylglycerol from diacylglycerol and a fatty acyl-CoA.

References
PMID 18238778, PMID 21873652, PMID 16214399, PMID 8944226, PMID 24549054, PMID 7772607, PMID 14702039, PMID 17974005